Enterobacter-Hormaechei (paromita98/RECONSTRUCTION-OF-GENOME-SCALE-METABOLIC-MODEL): L-lysine degradation IV
Organism: Enterobacter hormaechei
3 reactions and 14 genes.

reaction | equation | compartment | EC | gene rule | PMID
rxn01503_c0: succinyl-CoA:3-hydroxy-3-methylglutarate CoA-transferase | Succinyl-CoA + Meglutol <-> Succinate + HMG-CoA | cytosol | 2.8.3.13 | - | -
rxn01631_c0: 5-Aminopentanoate:2-oxoglutarate aminotransferase | 2-Oxoglutarate + 5-Aminopentanoate <-> L-Glutamate + 5-Oxopentanoate | cytosol | 2.6.1.48 | NZ_CP035385_1_1915147_1916337 or NZ_CP035385_1_3145685_3146992 or NZ_CP035385_1_4396932_4395745 or NZ_CP035385_1_4484783_4483524 | -
rxn01729_c0: glutarate-semialdehyde:NAD+ oxidoreductase | H2O + NAD + 5-Oxopentanoate <-> 2 H+ + NADH + Glutarate | cytosol | 1.2.1.20 | NZ_CP035385_1_1187028_1185559 or NZ_CP035385_1_2208877_2210373 or NZ_CP035385_1_2261572_2263008 or NZ_CP035385_1_2338195_2339535 or NZ_CP035385_1_2487362_2485917 or NZ_CP035385_1_3870238_3868739 or NZ_CP035385_1_4301126_4299681 or NZ_CP035385_1_4646031_4644496 or NZ_CP035385_1_571692_573056 or NZ_CP035385_1_590638_589175 | -

Genes: NZ_CP035385_1_1915147_1916337, NZ_CP035385_1_3145685_3146992, NZ_CP035385_1_4396932_4395745, NZ_CP035385_1_4484783_4483524, NZ_CP035385_1_1187028_1185559, NZ_CP035385_1_2208877_2210373, NZ_CP035385_1_2261572_2263008, NZ_CP035385_1_2338195_2339535, NZ_CP035385_1_2487362_2485917, NZ_CP035385_1_3870238_3868739, NZ_CP035385_1_4301126_4299681, NZ_CP035385_1_4646031_4644496, NZ_CP035385_1_571692_573056, NZ_CP035385_1_590638_589175